One subsystem of Lreu_py_te (Lactobacillus_reuteri_MM41A_GEM), a genome-scale metabolic model of Limosilactobacillus reuteri: 32 reactions and 28 genes.
The model file names no subsystems; reactions are grouped by the subsystem or pathway that their identifiers have in BiGG, VMH, KEGG or MetaCyc, so a group may be only a fragment of its pathway.

- Adenosine + H2O → Adenine + D-Ribose in the cytosol. adenosine hydrolase (EC 3.2.2.1, 3.2.2.7, 3.2.2.8), encoded by MBLCLPDI_01814 or MBLCLPDI_00108.
- ATP(4-) + D-Ribose → ADP + H+ + alpha-D-Ribose 5-phosphate in the cytosol. ribokinase (EC 2.7.1.15), encoded by MBLCLPDI_01422.
- Alpha-D-Ribose 1-phosphate ⇌ alpha-D-Ribose 5-phosphate in the cytosol. Phosphopentomutase (EC 5.4.2.-, 5.4.2.2, 5.4.2.7), encoded by MBLCLPDI_00118.
- ATP(4-) + D-Ribose → ADP + H+ + alpha-D-Ribose 5-phosphate in the cytosol. Ribokinase (EC 2.7.1.15), encoded by MBLCLPDI_00445.
- D-Glyceraldehyde + H+ + NADH ⇌ Glycerol + NAD+ in the cytosol. alcohol dehydrogenase glycerol (EC 1.1.1.21, 1.1.1.72), encoded by MBLCLPDI_01747.
- ATP(4-) + Glycerol → ADP + Glycerol 3-phosphate + H+ in the cytosol. glycerol kinase (EC 2.7.1.30), encoded by MBLCLPDI_01192.
- Glycerol 3-phosphate + NADP+ ⇌ Dihydroxyacetone phosphate + H+ + NADPH in the cytosol. Glycerol-3-phosphate dehydrogenase (NADP) (EC 1.1.1.94), encoded by MBLCLPDI_00402.
- Dihydroxyacetone phosphate + H2O → Dihydroxyacetone + phosphate in the cytosol. Alkaline phosphatase (EC 3.1.3.-, 3.1.3.1, 3.1.3.2), encoded by MBLCLPDI_01928.
- D-Glyceraldehyde + H+ + NADH ⇌ Glycerol + NAD+ in the cytosol. Alcohol dehydrogenase (glycerol) (EC 1.1.1.21, 1.1.1.72), encoded by MBLCLPDI_01747.
- ATP(4-) + Glycerol → ADP + Glycerol 3-phosphate + H+ in the cytosol. Glycerol kinase (EC 2.7.1.30), encoded by MBLCLPDI_01192.
- L-Arabinose ⇌ L-Ribulose in the cytosol. L arabinose isomerase (EC 5.3.1.4, 5.3.1.5), encoded by MBLCLPDI_00532.
- ATP(4-) + L-Ribulose → ADP + H+ + L-Ribulose 5-phosphate in the cytosol. L-ribulokinase (L-ribulose) (EC 2.7.1.16), encoded by MBLCLPDI_00530.
- L-Ribulose 5-phosphate ⇌ D-Xylulose 5-phosphate in the cytosol. L ribulose phosphate 4 epimerase (EC 5.1.3.4), encoded by MBLCLPDI_00531.
- ATP(4-) + Deoxyribose → 2-Deoxy-D-ribose 5-phosphate + ADP + H+ in the cytosol. Deoxyribokinase (EC 2.7.1.15), encoded by MBLCLPDI_01422.
- 2-Deoxy-D-ribose 5-phosphate → Acetaldehyde + Glyceraldehyde 3-phosphate in the cytosol. deoxyribose phosphate aldolase (EC 4.1.2.4), encoded by MBLCLPDI_00117.
- 2-Deoxy-D-ribose 1-phosphate ⇌ 2-Deoxy-D-ribose 5-phosphate in the cytosol. Phosphopentomutase 2 (deoxyribose) (EC 5.4.2.7), encoded by MBLCLPDI_00118.
- D-Glucosamine 6-phosphate + H2O → D-Fructose 6-phosphate + Ammonium in the cytosol. glucosamine 6 phosphate deaminase (EC 3.5.99.6), encoded by MBLCLPDI_01155.
- D-Mannose 6-phosphate ⇌ D-Fructose 6-phosphate in the cytosol. mannose 6 phosphate isomerase (EC 5.3.1.8), encoded by MBLCLPDI_01733.
- NAD+ + D-Sorbitol 6-phosphate ⇌ D-Fructose 6-phosphate + H+ + NADH in the cytosol. sorbitol 6 phosphate dehydrogenase (EC 1.1.1.140), encoded by MBLCLPDI_00175.
- H2O + Melibiose → D-Galactose + D-Glucose in the cytosol. a galactosidase melibiose (EC 3.2.1.22), encoded by MBLCLPDI_00997.
- ATP(4-) + D_Gluconate → 6-Phospho-D-gluconate + ADP + H+ in the cytosol. gluconokinase (EC 2.7.1.12), encoded by MBLCLPDI_00882.
- H2O + Lactose → D-Galactose + D-Glucose in the cytosol. lactase (EC 3.2.1.108, 3.2.1.23), encoded by MBLCLPDI_00315 and MBLCLPDI_00316.
- D-Glucose 1-phosphate ⇌ D-Glucose 6-phosphate in the cytosol. phosphoglucomutase (EC 5.4.2.2, 5.4.2.5, 5.4.2.8), encoded by MBLCLPDI_00411.
- D-Glucose 1-phosphate ⇌ D-Glucose 6-phosphate in the cytosol. Phosphoglucomutase (EC 5.4.2.2, 5.4.2.5, 5.4.2.8), encoded by MBLCLPDI_00450.
- D-Mannose 1-phosphate ⇌ D-Mannose 6-phosphate in the cytosol. phosphomannomutase (EC 5.4.2.8), encoded by MBLCLPDI_00411.
- UDPglucose ⇌ UDPgalactose in the cytosol. UDPglucose 4 epimerase (EC 5.1.3.2), encoded by MBLCLPDI_00368.
- UDPglucose ⇌ UDPgalactose in the cytosol. UDPglucose 4-epimerase (EC 5.1.3.2), encoded by MBLCLPDI_00368.
- H2O + Uridine → D-Ribose + Uracil in the cytosol. Uridine hydrolase (EC 3.2.2.3), encoded by MBLCLPDI_00963.
- ATP(4-) + Deoxyribose → 2-Deoxy-D-ribose 5-phosphate + ADP + H+ in the cytosol. Deoxyribokinase (EC 2.7.1.15), encoded by MBLCLPDI_00445.
- ATP(4-) + D-Fructose → ADP + D-Fructose 6-phosphate + H+ in the cytosol. Hexokinase (D-fructose:ATP) (EC 2.7.1.1, 2.7.1.4), encoded by MBLCLPDI_00995.
- Acetyl-CoA + Maltose → Acetyl-maltose + CoA in the cytosol. Maltose O-acetyltransferase (EC 2.3.1.79), encoded by MBLCLPDI_00461 or MBLCLPDI_00533.
- H2O + Alpha,alpha'-Trehalose 6-phosphate → D-Glucose 6-phosphate + D-Glucose in the cytosol. Trehalose-6-phosphate hydrolase (EC 3.2.1.122, 3.2.1.93), encoded by MBLCLPDI_00088.

Genes: MBLCLPDI_01814, MBLCLPDI_00108, MBLCLPDI_01747, MBLCLPDI_00532, MBLCLPDI_01422, MBLCLPDI_00117, MBLCLPDI_01155, MBLCLPDI_00997, MBLCLPDI_01192, MBLCLPDI_00882, MBLCLPDI_00315, MBLCLPDI_00316, MBLCLPDI_01733, MBLCLPDI_00411, MBLCLPDI_00530, MBLCLPDI_00531, MBLCLPDI_00175, MBLCLPDI_00368, MBLCLPDI_00963, MBLCLPDI_01928, MBLCLPDI_00445, MBLCLPDI_00995, MBLCLPDI_00402, MBLCLPDI_00461, MBLCLPDI_00533, MBLCLPDI_00450, MBLCLPDI_00118, MBLCLPDI_00088

Subsystem: Alternate Carbon Metabolism